biomass (sysbiolux/ISB705MetabolicNetworkModeling): Transport, extracellular
Organism: Homo sapiens
31 reactions and 19 genes.

- Cytidine [extracellular space] ⇌ Cytidine [cytosol]. Cytidine Faciliated Transport in Cytosol, encoded by SLC29A2 or SLC29A1.
- Hydrogen Ion [extracellular space] + D-Lactic acid [extracellular space] ⇌ Hydrogen Ion [cytosol] + D-Lactic acid [cytosol]. D-Lactate Transport via Proton Symport, encoded by SLC16A7 or SLC16A8 or SLC16A1 or SLC16A3.
- Hydrogen Ion [extracellular space] + Citric acid [extracellular space] ⇌ Hydrogen Ion [cytosol] + Citric acid [cytosol]. Active Transport, no gene assigned.
- 4 Sodium [extracellular space] + Citric acid [extracellular space] ⇌ 4 Sodium [cytosol] + Citric acid [cytosol]. Citrate Transport via Sodium Symport, encoded by SLC13A5.
- Hydrogen Ion [extracellular space] + Pyruvic acid [extracellular space] ⇌ Hydrogen Ion [cytosol] + Pyruvic acid [cytosol]. Transport of Pyruvate Reversible via Proton Symport, encoded by SLC16A3 or SLC16A7 or SLC16A1.
- Deoxyuridine [extracellular space] ⇌ Deoxyuridine [cytosol]. Transport of Deoxyuridine via Diffusion, encoded by SLC29A2.
- Sodium [extracellular space] + L-Asparagine [cytosol] + L-Glutamine [extracellular space] → Sodium [cytosol] + L-Asparagine [extracellular space] + L-Glutamine [cytosol]. L-Glutamine/L-Asparagine Na-Dependent Exchange (Gln-L In), encoded by SLC1A5.
- Sodium [extracellular space] + L-Histidine [extracellular space] → Sodium [cytosol] + L-Histidine [cytosol]. L-Histidine Transport in via Sodium Symport, encoded by SLC6A14 or SLC38A2.
- Phosphatidylserine [extracellular space] ⇌ Phosphatidylserine [cytosol]. Transport of Phosphatidylserine, no gene assigned.
- Uracil [extracellular space] ⇌ Uracil [cytosol]. Uracil Transport via Faciliated Diffusion, encoded by SLC29A2.
- Sodium [extracellular space] + Glycine [cytosol] + L-Serine [extracellular space] → Sodium [cytosol] + Glycine [extracellular space] + L-Serine [cytosol]. Y+Lat2 Utilized Transport, encoded by SLC7A6.
- Sodium [extracellular space] + L-Leucine [cytosol] + L-Methionine [extracellular space] → Sodium [cytosol] + L-Methionine [cytosol] + L-Leucine [extracellular space]. Y+Lat2 Utilized Transport, encoded by SLC7A6.
- Sodium [extracellular space] + L-Asparagine [cytosol] + L-Phenylalanine [extracellular space] → Sodium [cytosol] + L-Asparagine [extracellular space] + L-Phenylalanine [cytosol]. Y+Lat2 Utilized Transport, encoded by SLC7A6.
- Sodium [extracellular space] + L-Leucine [cytosol] + L-Isoleucine [extracellular space] → Sodium [cytosol] + L-Isoleucine [cytosol] + L-Leucine [extracellular space]. Y+Lat2 Utilized Transport, encoded by SLC7A6.
- Sodium [extracellular space] + L-Alanine [extracellular space] + L-Lysine [cytosol] → Sodium [cytosol] + L-Alanine [cytosol] + L-Lysine [extracellular space]. Y+Lat2 Utilized Transport, encoded by SLC7A6.
- Sodium [extracellular space] + L-Lysine [cytosol] + L-Valine [extracellular space] → Sodium [cytosol] + L-Lysine [extracellular space] + L-Valine [cytosol]. Y+Lat2 Utilized Transport, encoded by SLC7A6.
- Oxoglutaric acid [extracellular space] + Formic acid [cytosol] ⇌ Oxoglutaric acid [cytosol] + Formic acid [extracellular space]. Major Facilitator (Mfs) Tcdb:2.A.1.13.1, encoded by SLC16A1.
- 1.5 Sodium [extracellular space] + Phosphate [extracellular space] ⇌ 1.5 Sodium [cytosol] + Phosphate [cytosol]. Phosphate Transport In/Out via Na+ Symporter, encoded by SLC20A1 or SLC20A2.
- 2 Sodium [extracellular space] + Adenosine [extracellular space] → 2 Sodium [cytosol] + Adenosine [cytosol]. Adenosine Transport (1:2 Na/Adn Symport), encoded by SLC28A3.
- 4-Hydroxyphenylpyruvic acid [extracellular space] ⇌ 4-Hydroxyphenylpyruvic acid [cytosol]. Transport of 3- (4-Hydroxyphenyl)Pyruvate, no gene assigned.
- H2O [extracellular space] ⇌ H2O [cytosol]. H2O Transport via Diffusion, no gene assigned.
- Hypoxanthine [extracellular space] ⇌ Hypoxanthine [cytosol]. Hypoxanthine Transport, encoded by SLC29A2.
- 2 Sodium [extracellular space] + D-Glucose [extracellular space] → 2 Sodium [cytosol] + D-Glucose [cytosol]. HMR_8884, encoded by SLC5A1.
- Uridine triphosphate [cytosol] ⇌ Uridine triphosphate [extracellular space]. Facilitated Diffusion, no gene assigned.
- Dihydroxyacetone phosphate [extracellular space] ⇌ Dihydroxyacetone phosphate [cytosol]. Transport of Dihydroxyacetone Phosphate, no gene assigned.
- Chloride ion [extracellular space] + 2 Formic acid [cytosol] → Chloride ion [cytosol] + 2 Formic acid [extracellular space]. Chloride Transport via Formate Antiport, encoded by SLC26A4.
- Chloride ion [cytosol] ⇌ Chloride ion [extracellular space]. Chloride Transport by Cftr, encoded by CFTR.
- Sodium [extracellular space] + L-Glutamine [extracellular space] + L-Proline [cytosol] → Sodium [cytosol] + L-Glutamine [cytosol] + L-Proline [extracellular space]. Y+Lat2 Utilized Transport, encoded by SLC7A6.
- 2 Sodium [extracellular space] + L-Proline [extracellular space] ⇌ 2 Sodium [cytosol] + L-Proline [cytosol]. Proline Transport (Sodium Symport) (2:1), encoded by SLC6A7.
- Sodium [extracellular space] + L-Serine [extracellular space] + L-Proline [cytosol] → Sodium [cytosol] + L-Serine [cytosol] + L-Proline [extracellular space]. Y+Lat2 Utilized Transport, encoded by SLC7A6.
- Sodium [extracellular space] + L-Aspartic acid [extracellular space] + L-Proline [cytosol] → Sodium [cytosol] + L-Aspartic acid [cytosol] + L-Proline [extracellular space]. Aspartate Intake by System Asct-1 Transporter, encoded by SLC1A4.